AGORA2 Escherichia coli HS, a genome-scale metabolic model of Escherichia coli HS: subsystems with one or two reactions

1. 2-Isopentenyl-diphosphate:ATP delta2-isopentenyltransferase
   ATP + Dimethylallyl diphosphate + H+ <=> Isopentenyladenosine-5-triphosphate + Diphosphate  (cytosol)
   Genes: ECHS_RS16605 or WP_000764731.1
2. 2-Isopentenyl-diphosphate:ADP delta2-isopentenyltransferase
   ADP + Dimethylallyl diphosphate + H+ <=> Isopnetenyladenosine-5-diphosphate + Diphosphate  (cytosol)
   Genes: ECHS_RS16605 or WP_000764731.1
Subsystem: Zeatin biosynthesis

1. (3S)-3-Hydroxyacyl-CoA:NAD+ oxidoreductase
   (Hydroxymethylphenyl)succinyl-CoA + NAD+ <=> Benzoylsuccinyl-CoA + H+ + NADH  (cytosol)
   Genes: ECHS_RS20030 or ECHS_RS12325
2. 4-Carboxymethyl-4-methylbut-2-en-1,4-olide methylmutase
   4-Methylmuconolactone <=> 3-Methylmuconolactone  (cytosol)
   Genes: WP_001295318.1
Subsystem: Toluene degradation

1. 3-Hydroxypropionyl-CoA hydro-lyase
   3-hydroxypropanoyl-CoA(4-) <=> H2O + acryloyl-CoA(4-)  (cytosol)
   Genes: (ECHS_RS12325 or ECHS_RS20030) or (ECHS_RS09640 or WP_001069486.1)
Subsystem: Carbon fixation pathways in prokaryotes

1. 2-Aminobut-2-enoate aminohydrolase (spontaneous)
   2-Aminobut-2-enoate + H2O <=> 2-Oxobutanoate + Ammonium  (cytosol)
   Genes: ECHS_RS09990
Subsystem: Glycine, serine and threonine metabolism

1. Acyl-CoA:1-O-alk-1-enyl-glycero-3-phosphocholine 2-O-acyltransferase
   Acyl coenzyme A + 1-Alkenylglycerophosphocholine <=> Choline plasmalogen + CoA + H+  (cytosol)
   Genes: WP_001213837.1
Subsystem: Ether lipid metabolism

1. biuret amidohydrolase
   Biuret + H2O <=> Allophanate + Ammonium  (cytosol)
   Genes: WP_000114984.1 or ECHS_RS17135
2. Biuret amidohydrolase
   Biuret + H2O + H+ <=> CO2 + Ammonium + Urea  (cytosol)
   Genes: WP_000114984.1 or ECHS_RS17135
Subsystem: Atrazine degradation

1. Benzamide diffusion extracellular to periplasm
   Benzamide [extracellular space] <=> Benzamide [periplasm]
Subsystem: Transport, extracellular

1. (3S)-citryl-CoA oxaloacetate-lyase (acetyl-CoA-forming)
   (3S)-Citryl-CoA <=> Acetyl-CoA + H+ + Oxaloacetate  (cytosol)
   Genes: ECHS_RS05985 or WP_000478709.1
Subsystem: C5-branched dibasic acid metabolism

1. Cytochrome c peroxidase, EC 1.11.1.5
   2 Ferrocytochrome C + Hydrogen peroxide + 2 H+ => 2 Ferricytochrome c + 2 H2O  (cytosol)
   Genes: WP_000784825.1
2. Inorganic Diphosphatase, EC 3.6.1.1
   H2O + Diphosphate => H+ + 2 phosphate  (cytosol)
   Genes: (WP_000055075.1 or ECHS_RS22060) or WP_000917138.1
Subsystem: Oxidative phosphorylation

1. 3alpha,7alpha,24-trihydroxy-5beta-cholestanoyl-CoA oxidoreductase (NAD)
   25(S)-trihydroxycoprostanoyl-CoA + NAD+ <=> 3a,7a-Dihydroxy-5b-24-oxocholestanoyl-CoA + H+ + NADH  (cytosol)
   Genes: ECHS_RS12325 or ECHS_RS20030
2. 11-Deoxycorticosterone ketol-isomerase
   11-deoxycorticosterone <=> 20-Hydroxy-3-oxopregn-4-en-21-al  (cytosol)
   Genes: WP_000724176.1 or ECHS_RS14520
Subsystem: Steroid metabolism

1. isochorismatase, EC 3.3.2.1
   H2O + Isochorismate => 2,3-Dihydro-2,3-dihydroxybenzoate + Pyruvate  (cytosol)
   Genes: ECHS_RS03165 or WP_000891621.1
2. 2,3-dihydro-2,3-dihydroxybenzoate dehydrogenase, EC 1.3.1.28
   2,3-Dihydro-2,3-dihydroxybenzoate + NAD+ <=> 2,3-Dihydroxybenzoate + H+ + NADH  (cytosol)
   Genes: ECHS_RS03170
Subsystem: Biosynthesis of siderophore group nonribosomal peptides

1. 2,3-Dimethylmalate pyruvate-lyase
   2,3-Dimethylmalate <=> Propionate + Pyruvate  (cytosol)
   Genes: WP_000639996.1
Subsystem: Nicotine degradation

1. (Gibberellin-9),2-oxoglutarate:oxygen oxidoreductase (3beta-hydroxylating)
   2-Oxoglutarate + Gibberellin A9 + O2 <=> CO2 + Gibberellin A4 + Succinate  (cytosol)
   Genes: WP_000004049.1
2. (Gibberellin-20),2-oxoglutarate:oxygen oxidoreductase (3beta-hydroxylating)
   2-Oxoglutarate + Gibberellin 20 + O2 => CO2 + Gibberellin 1 + Succinate  (cytosol)
   Genes: WP_000004049.1
Subsystem: Diterpenoid biosynthesis

1. B-galactosidase (Lactulose)
   H2O + Lactulose => D-Fructose + D-Galactose  (cytosol)
   Genes: 331112.6.3182_12.peg or 331112.6.401_12.peg
Subsystem: Heparan sulfate degradation

1. glutamyl-tRNA reductase, EC 1.2.1.70
   L-Glutamyl-tRNA(Glu) + H+ + NADPH => L-Glutamate 1-semialdehyde + NADP+ + tRNA (Glu)  (cytosol)
   Genes: WP_001295619.1 or ECHS_RS06470
2. Glutamyl-tRNA synthetase, EC 6.1.1.17
   ATP + L-glutamate + tRNA (Glu) => AMP + L-Glutamyl-tRNA(Glu) + Diphosphate  (cytosol)
   Genes: ECHS_RS12550
Subsystem: tRNA Charging

1. Beta-Galactosidase, EC 3.2.1.23
   gibberellin A1(1-) + H2O => GA2 + D-Galactose  (cytosol)
   Genes: WP_000177922.1 or ECHS_RS02055
Subsystem: Glycosphingolipid metabolism

1. Glutathione Peroxidase, EC 1.11.1.9
   5(S)-HPETE(1-) + 2 Reduced glutathione => 5(S)-HETE + Oxidized glutathione + H2O  (cytosol)
   Genes: WP_001154183.1 or ECHS_RS08870
Subsystem: Arachidonic acid metabolism

1. 3-Sulfoalanine Carboxy-Lyase, EC 4.1.1.15, 4.1.1.29
   L-cysteate(1-) + H+ => CO2 + Taurine  (cytosol)
   Genes: WP_000978647.1 or WP_001295380.1
2. L-arginine:taurine amidinotransferase
   L-arginine + Taurine <=> Ornithine + Taurocyamine  (cytosol)
   Genes: ECHS_RS20565 or ECHS_RS00045 or ECHS_RS12820 or WP_000130189.1 or ECHS_RS04325
Subsystem: Taurine and hypotaurine metabolism

1. [Protein]-L-serine epimerase
   Protein serine <=> [Protein]-D-serine  (cytosol)
   Genes: ECHS_RS20665 or WP_000201827.1
2. ATP:protein-L-histidine N(pi)-phosphotransferase
   ATP + Protein histidine => ADP + H+ + Protein N-pros-phosphohistidine  (cytosol)
   Genes: WP_000095707.1 or ECHS_RS16290 or ECHS_RS12105
Subsystem: Histone phosphorylation

1. cis-2-Methyl-5-isopropylhexa-2,5-dienal dehydrogenase
   cis-2-Methyl-5-isopropylhexa-2,5-dienal + H2O + NAD+ <=> cis-2-Methyl-5-isopropylhexa-2,5-dienoic acid + 2 H+ + NADH  (cytosol)
   Genes: WP_000799956.1 or ECHS_RS17885
2. trans-2-Methyl-5-isopropylhexa-2,5-dienal dehydrogenase
   H2O + NAD+ + trans-2-Methyl-5-isopropylhexa-2,5-dienal <=> 2 H+ + NADH + trans-2-Methyl-5-isopropylhexa-2,5-dienoic acid  (cytosol)
   Genes: ECHS_RS17885 or WP_000799956.1
Subsystem: Limonene and pinene degradation

1. Spore photoproduct lyase (EC 4.1.99.-)
   2-Methylnaphthalene + Fumarate => Naphthyl-2-methyl-succinic acid  (cytosol)
   Genes: WP_001076997.1
2. Acetyl-CoA:acetoacetyl-CoA transferase, alpha subunit (EC 2.8.3.8), EC 2.8.3.-
   Naphthyl-2-methyl-succinic acid + Succinyl-CoA <=> Naphthyl-2-methyl-succinyl-CoA + Succinate  (cytosol)
   Genes: (ECHS_RS11715 or ECHS_RS08800) and (ECHS_RS11710 or ECHS_RS08800)
Subsystem: Naphthalene degradation

1. Ornithine racemase
   Ornithine <=> D-ornithinium(1+)  (cytosol)
   Genes: ECHS_RS20030 or ECHS_RS12325
Subsystem: D-Arginine and D-ornithine metabolism

1. (Z)-phenylacetaldehyde-oxime hydro-lyase
   (Z)-Phenylacetaldehyde oxime <=> Benzyl cyanide + H2O  (cytosol)
   Genes: ECHS_RS06365 or ECHS_RS21145
Subsystem: Cyanoamino acid metabolism

1. (R)-Pantetheine Amidohydrolase, EC 3.5.1.92
   H2O + pantetheine => cysteaminium + (R)-Pantothenate  (cytosol)
   Genes: WP_000368506.1 or ECHS_RS09050
2. ATP:Pantothenate 4-Phosphotransferase, EC 2.7.1.33
   N-[(R)-pantothenoyl]-L-cysteinate + ATP <=> N-((R)-4-Phosphopantothenoyl)-L-cysteine + ADP + H+  (cytosol)
   Genes: ECHS_RS20700
Subsystem: CoA catabolism

1. RE1944, EC 2.3.1.65
   ATP + Lipoate <=> lipoyl-AMP(1-) + Diphosphate  (cytosol)
   Genes: ECHS_RS22775 or ECHS_RS22780
Subsystem: Lipoate metabolism

1. Sedoheptulose 1,7-bisphosphate 1-phosphohydrolase
   H2O + Sedoheptulose 1,7-bisphosphate => phosphate + Sedoheptulose 7-phosphate  (cytosol)
   Genes: ECHS_RS10735
Subsystem: Carbon fixation in photosynthetic organisms

1. S-Adenosyl-L-methionine:unsaturated-phospholipid methyltransferase
   S-Adenosyl-L-methionine + Phospholipid olefinic fatty acid <=> S-Adenosyl-L-homocysteine + H+ + Phospholipid methylene fatty acid  (cytosol)
   Genes: ECHS_RS19975
Subsystem: Isoquinoline alkaloid biosynthesis

1. Se-Adenosylselenohomocysteine Hydrolase, EC 3.3.1.1
   H2O + Se-Adenosylselenohomocysteine => Adenosine + Selenohomocysteine  (cytosol)
   Genes: WP_000891621.1
2. Selenophosphate Synthase, EC 2.7.9.3
   ATP + H2O + Selenide => AMP + phosphate + Selenophosphate  (cytosol)
   Genes: ECHS_RS09150 or (WP_001300586.1 or WP_000371928.1)
Subsystem: Selenoamino acid metabolism

1. Alcohol Dehydrogenase Bile Acid Biosynthesis
   NAD+ + 5beta-cholestane-3alpha,7alpha,26-triol <=> H+ + NADH + 3alpha,7alpha-dihydroxy-5beta-cholestan-26-al  (cytosol)
   Genes: WP_001349988.1 or ECHS_RS06645 or ECHS_RS07715 or ECHS_RS18690 or ECHS_RS01970 or ECHS_RS22275 or WP_000855625.1 or WP_001058802.1 or ECHS_RS20205
Subsystem: Bile acid synthesis